A KEGG organism pathway
Organism: Bacillus sp. DU-106 (Prokaryotes > Bacteria > Bacilli > Bacillus)
Projected from a reference pathway through KEGG orthologs, so not all of it need apply to this organism.
Only part of this genome's gene assignments is listed here.

[Reactions]
GTP => 2,5-Diamino-6-(5-phospho-D-ribosylamino)pyrimidin-4(3H)-one. GTP + 4 H2O <=> Formate + 2,5-Diamino-6-(5-phospho-D-ribosylamino)pyrimidin-4(3H)-one + 2 Orthophosphate (R00425, EC 3.5.4.25). Catalysed by GTP cyclohydrolase II: C3Y97_17160.
2,5-Diamino-6-(5-phospho-D-ribosylamino)pyrimidin-4(3H)-one => 5-Amino-6-(5'-phosphoribosylamino)uracil. 2,5-Diamino-6-(5-phospho-D-ribosylamino)pyrimidin-4(3H)-one + H2O <=> 5-Amino-6-(5'-phosphoribosylamino)uracil + Ammonia (R03459, EC 3.5.4.26). Catalysed by diaminohydroxyphosphoribosylaminopyrimidine deaminase / 5-amino-6-(5-phosphoribosylamino)uracil reductase: ribD (C3Y97_17155), ribD (C3Y97_21320).
5-Amino-6-(5'-phosphoribosylamino)uracil => 5-Amino-6-(5'-phospho-D-ribitylamino)uracil. 5-Amino-6-(5'-phospho-D-ribitylamino)uracil + NADP+ <=> 5-Amino-6-(5'-phosphoribosylamino)uracil + NADPH + H+ (R03458, EC 1.1.1.193). Catalysed by diaminohydroxyphosphoribosylaminopyrimidine deaminase / 5-amino-6-(5-phosphoribosylamino)uracil reductase: ribD.

Name of this pathway: Riboflavin metabolism - Bacillus sp. DU-106
KEGG pathway bacd00740
Class: Metabolism > Metabolism of cofactors and vitamins
